Sulfur relay system - Pantoea ananatis LMG 20103
KEGG pathway pam04122
Organism: Pantoea ananatis LMG 20103 (Prokaryotes > Bacteria > Enterobacteria > Pantoea)
Genes are placed on KEGG's reference pathway by orthology. The organism may not use every step.
Class: Genetic Information Processing > Folding, sorting and degradation

## Interactions and regulation (reference wiring, genes placed by orthology)
  iscS activates sseA.
  iscS activates sirA.
  sirA activates yheN.
  yheN activates yheM and yccK.
  yccK activates trmU by binding.
  moaD binds moeB/thiF.
  moaD activates moaE.
  iscS activates moeB/thiF.
  yheL activates yheM.
  iscS activates thiI.

## Genes
  iscS (PANA_2868): IscS [K04487; EC 2.8.1.7]
  sseA (PANA_2865): SseA [K01011; EC 2.8.1.1, 2.8.1.2]
  sirA (PANA_3731): SirA [K04085; EC 2.8.1.-]
  yheL (PANA_3632): YheL [K07237]
  yheM (PANA_3633): YheM [K07236]
  yheN (PANA_3634): YheN [K07235; EC 2.8.1.-]
  yccK (PANA_1405): YccK [K11179; EC 2.8.1.-]
  trmU (PANA_1515): TrmU [K00566; EC 2.8.1.13]
  moaE (PANA_1225): MoaE [K03635; EC 2.8.1.12]
  moaA (PANA_1221): MoaA [K03639; EC 4.1.99.22]
  moaD (PANA_1224): MoaD [K03636]
  moeB (PANA_1293): MoeB [K21029; EC 2.7.7.80]
  thiF (PANA_4173): ThiF [K21147; EC 2.7.7.80, 2.7.7.-, 2.8.1.11, 2.8.1.-]
  moaC (PANA_1223): MoaC [K03637; EC 4.6.1.17]
  mog (PANA_0660): Mog [K03831; EC 2.7.7.75]
  moaB (PANA_1222): MoaB [K03638; EC 2.7.7.75]
  thiI (PANA_0979): ThiI [K03151; EC 2.8.1.4]
  PANA_4175: Hypothetical Protein [K03154]
